bin_055 (David-Lee86/min-com-choc): very long chain fatty acid biosynthesis II
Organism: an organism or community that the file does not name
16 reactions and 3 genes.

reaction | equation | compartment | EC | gene rule | PMID
3-oxo-arachidoyl-CoA synthase | malonyl-CoA + stearoyl-CoA + H+ => 3-oxoicosanoyl-CoA + CO2 + CoA | cytosol | - | - | -
3-oxo-arachidoyl-CoA reductase | 3-oxoicosanoyl-CoA + NADPH + H+ => (3R)-3-hydroxy-arachidoyl-CoA + NADP+ | cytosol | - | bin_055_contig4_219461_220504_- | -
(3R)-3-hydroxyacyl-CoA hydro-lyase | (3R)-3-hydroxy-arachidoyl-CoA => trans-arachido-2-enoyl-CoA + H2O | cytosol | - | - | -
trans-arachidon-2-enoyl-CoA reductase | trans-arachido-2-enoyl-CoA + NADPH + H+ => arachidoyl-CoA + NADP+ | cytosol | - | (bin_055_contig17_50202_50384_+) or (bin_055_contig17_49445_50185_+) | -
3-oxo-behenoyl-CoA synthase | malonyl-CoA + arachidoyl-CoA + H+ => 3-oxobehenoyl-CoA + CO2 + CoA | cytosol | - | - | -
3-oxo-behenoyl-CoA reductase | 3-oxobehenoyl-CoA + NADPH + H+ => (3R)-3-hydroxybehenoyl-CoA + NADP+ | cytosol | - | bin_055_contig4_219461_220504_- | -
(3R)-3-hydroxyacyl-CoA hydro-lyase | (3R)-3-hydroxybehenoyl-CoA => trans-docos-2-enoyl-CoA + H2O | cytosol | - | - | -
trans-docosan-2-enoyl-CoA reductase | trans-docos-2-enoyl-CoA + NADPH + H+ => docosanoyl-CoA + NADP+ | cytosol | - | (bin_055_contig17_50202_50384_+) or (bin_055_contig17_49445_50185_+) | -
3-oxo-lignoceronyl-CoA synthase | malonyl-CoA + docosanoyl-CoA + H+ => 3-oxolignoceroyl-CoA + CO2 + CoA | cytosol | - | - | -
3-oxo-lignoceroyl-CoA reductase | 3-oxolignoceroyl-CoA + NADPH + H+ => (3R)-3-hydroxylignoceroyl-CoA + NADP+ | cytosol | - | bin_055_contig4_219461_220504_- | -
(3R)-3-hydroxyacyl-CoA hydro-lyase | (3R)-3-hydroxylignoceroyl-CoA => trans-lignocer-2-enoyl-CoA + H2O | cytosol | - | - | -
trans-lignocero-2-enoyl-CoA reductase | trans-lignocer-2-enoyl-CoA + NADPH + H+ => lignoceroyl-CoA + NADP+ | cytosol | - | (bin_055_contig17_50202_50384_+) or (bin_055_contig17_49445_50185_+) | -
3-oxo-cerotoyl-CoA synthase | malonyl-CoA + lignoceroyl-CoA + H+ => 3-oxocerotoyl-CoA + CO2 + CoA | cytosol | - | - | -
3-oxo-cerotoyl-CoA reductase | 3-oxocerotoyl-CoA + NADPH + H+ => (3R)-3-hydroxycerotoyl-CoA + NADP+ | cytosol | - | bin_055_contig4_219461_220504_- | -
(3R)-3-hydroxyacyl-CoA hydro-lyase | (3R)-3-hydroxycerotoyl-CoA => trans-cerot-2-enoyl-CoA + H2O | cytosol | - | - | -
trans-cerot-2-enoyl-CoA reductase | trans-cerot-2-enoyl-CoA + NADPH + H+ => cerotoyl-CoA + NADP+ | cytosol | - | (bin_055_contig17_50202_50384_+) or (bin_055_contig17_49445_50185_+) | -

Genes: bin_055_contig17_50202_50384_+, bin_055_contig17_49445_50185_+, bin_055_contig4_219461_220504_-